Model Exported from COBRA Toolbox (hongzhonglu/yeast_GEM_multi_omics_analysis): genome-scale metabolic model of Saccharomyces cerevisiae S288C
File BY4741_Unstressed_1784042189_BY7.xml in the GitHub repository hongzhonglu/yeast_GEM_multi_omics_analysis.

The model has 2336 reactions, 2096 metabolites and 652 genes. Metabolites by compartment: cytoplasm 2096.

Subsystems (reactions, genes):
- Exchange reaction: 273, 0
- SLIME reaction: 188, 0
- Transport [c, e]: 177, 74
- Inositol phosphate metabolism: 106, 9
- Transport [c, m]: 106, 23
- Glycerophospholipid metabolism: 102, 18
- Glycerolipid metabolism: 87, 18
- Sphingoglycolipid metabolism: 83, 3
- Transport [erm, lp]: 78, 0
- Transport [c, erm]: 72, 3
- Transport [c, n]: 49, 0
- Purine metabolism: 47, 30
- Transport [ce, erm]: 44, 0
- Transport [er, g]: 40, 0
- Transport [erm, vm]: 40, 0
- Pyrimidine metabolism: 34, 21
- Transport [c, lp]: 34, 0
- Transport [c, ce]: 30, 5
- Transport [erm, mm]: 30, 0
- Transport [c, v]: 29, 3
- Transport [c, p]: 28, 1
- Transport [c, er]: 27, 3
- tRNA metabolism: 24, 26
- Glycolysis / gluconeogenesis: 24, 39
- Glycine, serine and threonine metabolism: 24, 20
- Terpenoid backbone biosynthesis: 24, 10
- Transport [erm, gm]: 24, 0
- Fatty acid ester pathway: 22, 18
- Steroid biosynthesis: 21, 15
- Valine, leucine and isoleucine metabolism: 20, 10
- Cysteine and methionine metabolism: 19, 19
- Phenylalanine, tyrosine and tryptophan biosynthesis: 17, 13
- Fatty acid biosynthesis: 16, 8
- Arginine and proline metabolism: 16, 10
- Transport [c, mm]: 14, 0
- Complex alcohol metabolism: 13, 10
- Citrate cycle (TCA cycle): 13, 18
- Transport [c, g]: 13, 2
- Transport [c, vm]: 13, 0
- Pentose phosphate pathway: 12, 18
- Sulfur metabolism: 11, 9
- Tryptophan metabolism: 11, 11
- Porphyrin and chlorophyll metabolism: 11, 19
- Histidine metabolism: 10, 7
- Riboflavin metabolism: 10, 12
- Folate biosynthesis: 10, 9
- Pyruvate metabolism: 10, 14
- Arginine biosynthesis: 10, 8
- Thiamine metabolism: 10, 6
- Biosynthesis of unsaturated fatty acids: 10, 2
- Pantothenate and coa biosynthesis: 9, 10
- Alanine, aspartate and glutamate metabolism: 9, 10
- Growth: 9, 0
- Dipeptidases: 9, 0
- Tyrosine metabolism: 8, 5
- Oxidative phosphorylation: 8, 52
- Transport [erm, n]: 8, 0
- Transport [vm, gm]: 8, 0
- Transport [vm, ce]: 8, 0
- Starch and sucrose metabolism: 7, 19
- Lysine metabolism: 7, 10
- Glyoxylate and dicarboxylate metabolism: 7, 3
- Nicotinate and nicotinamide metabolism: 7, 7
- N-glycan biosynthesis: 6, 17
- Arachidonic acid metabolism: 6, 1
- Transport [c, gm]: 6, 0
- Alternate carbon metabolism: 5, 1
- Galactose metabolism: 5, 2
- Transport [erm, er]: 5, 1
- Transport [m, mm]: 5, 3
- Transport [p, m]: 5, 0
- Butanoate metabolism: 4, 5
- One carbon pool by folate: 4, 3
- Beta-alanine metabolism: 4, 3
- Amino sugar and nucleotide sugar metabolism: 4, 6
- Glutathione metabolism: 4, 12
- Fructose and mannose metabolism: 4, 3
- Nitrogen metabolism: 4, 1
- Ubiquinone and other terpenoid-quinone biosynthesis: 3, 0
- Phenylalanine metabolism: 3, 5
- Pentose and glucuronate interconversions: 3, 0
- C5-branched dibasic acid metabolism: 2, 0
- Superoxide metabolism: 2, 2
- Lipoic acid metabolism: 2, 1
- Taurine and hypotaurine metabolism: 2, 0
- Sphingolipid metabolism: 1, 1
- Biotin metabolism: 1, 0
- Fatty acid degradation: 1, 1
- Glycosylphosphatidylinositol (gpi)-anchor biosynthesis: 1, 2
- Propanoate metabolism: 1, 0
- Vitamin b6 metabolism: 1, 0
- Transport [m, v]: 1, 2
- Cellular response to anaerobic conditions: 1, 1

Biomass reaction biomass pseudoreaction: 55.3 ATP + 55.3 H2O + lipid + protein + carbohydrate + RNA + DNA + cofactor + ion => 55.3 ADP + biomass + 55.3 H+ + 55.3 phosphate